Cardiolipin Biosynthesis CL(i-13:0/i-22:0/a-25:0/i-20:0) (SMP0060284, PW061234)

Organism: Homo sapiens
Category: Disease

Description
Cardiolipin (CL) is an important component of the inner mitochondrial membrane where it constitutes about 20% of the total lipid composition. It is essential for the optimal function of numerous enzymes that are involved in mitochondrial energy metabolism. (Wikipedia) Cardiolipin biosynthesis occurs mainly in the mitochondria, but there also exists an alternative synthesis route for CDP-diacylglycerol that takes place in the endoplasmic reticulum. This second route may supplement this pathway. All membrane-localized enzymes are coloured dark green in the image. First, dihydroxyacetone phosphate (or glycerone phosphate) from glycolysis is used by the cytosolic enzyme glycerol-3-phosphate dehydrogenase [NAD(+)] to synthesize sn-glycerol 3-phosphate. Second, the mitochondrial outer membrane enzyme glycerol-3-phosphate acyltransferase esterifies an acyl-group to the sn-1 position of sn-glycerol 3-phosphate to form 1-acyl-sn-glycerol 3-phosphate (lysophosphatidic acid or LPA). Third, the enzyme 1-acyl-sn-glycerol-3-phosphate acyltransferase converts LPA into phosphatidic acid (PA or 1,2-diacyl-sn-glycerol 3-phosphate) by esterifying an acyl-group to the sn-2 position of the glycerol backbone. PA is then transferred to the inner mitochondrial membrane to continue cardiolipin synthesis. Fourth, magnesium-dependent phosphatidate cytidylyltransferase catalyzes the conversion of PA into CDP-diacylglycerol. Fifth, CDP-diacylglycerol--glycerol-3-phosphate 3-phosphatidyltransferase synthesizes phosphatidylglycerophosphate (PGP). Sixth, phosphatidylglycerophosphatase and protein-tyrosine phosphatase dephosphorylates PGP to form phosphatidylglycerol (PG). Last, cardiolipin synthase catalyzes the synthesis of cardiolipin by transferring a phosphatidyl group from a second CDP-diacylglycerol to PG. It requires a divalent metal cation cofactor. Newly synthesized cardiolipins undergo remodeling, a process carried out by the enzyme tafazzin. A mutated tafazzin gene disrupts this post-synthetic remodeling and causes Barth syndrome (BTHS), an X-linked human disease (PMID: 16973164). BTHS patients seem to lack acyl specificity and consequently, many potential cardiolipin species can exist (PMID: 16226238).

Proteins
Phosphatidate cytidylyltransferase 2 (CDS2, O95674); Cardiolipin synthase (CRLS1, Q9UJA2); CDP-diacylglycerol--glycerol-3-phosphate 3-phosphatidyltransferase, mitochondrial (PGS1, Q32NB8); Glycerol-3-phosphate acyltransferase 1, mitochondrial (GPAM, Q9HCL2); Glycerol-3-phosphate dehydrogenase [NAD(+)], cytoplasmic (GPD1, P21695); Phosphatidylglycerophosphatase and protein-tyrosine phosphatase 1 (PTPMT1, Q8WUK0); 1-acyl-sn-glycerol-3-phosphate acyltransferase epsilon (AGPAT5, Q9NUQ2)

Metabolites
CDP-DG(a-25:0/i-20:0); CDP-DG(i-13:0/i-22:0); CL(i-13:0/i-22:0/a-25:0/i-20:0); Coenzyme A; Cytidine monophosphate; Cytidine triphosphate; Dihydroxyacetone phosphate; Glycerol 3-phosphate; Hydrogen Ion; Isodocosanoyl-CoA; Isotridecanoyl-CoA; LPA(i-13:0/0:0); NAD; NADH; PA(i-13:0/i-22:0); PG(i-13:0/i-22:0); PGP(i-13:0/i-22:0); Phosphate; Pyrophosphate; Water

Reactions
1. NADH + Dihydroxyacetone phosphate + Hydrogen Ion => NAD + Glycerol 3-phosphate; catalysed by Glycerol-3-phosphate dehydrogenase [NAD(+)], cytoplasmic (GPD1)
2. Isotridecanoyl-CoA + Glycerol 3-phosphate => Coenzyme A + LPA(i-13:0/0:0); catalysed by Glycerol-3-phosphate acyltransferase 1, mitochondrial (GPAM)
3. LPA(i-13:0/0:0) + Isodocosanoyl-CoA => Coenzyme A + PA(i-13:0/i-22:0); catalysed by 1-acyl-sn-glycerol-3-phosphate acyltransferase epsilon (AGPAT5)
4. Cytidine triphosphate + PA(i-13:0/i-22:0) => CDP-DG(i-13:0/i-22:0) + Pyrophosphate; catalysed by Phosphatidate cytidylyltransferase 2 (CDS2); EC 2.7.7.41
5. CDP-DG(i-13:0/i-22:0) + Glycerol 3-phosphate => Cytidine monophosphate + PGP(i-13:0/i-22:0); catalysed by CDP-diacylglycerol--glycerol-3-phosphate 3-phosphatidyltransferase, mitochondrial (PGS1); EC 2.7.8.5
6. Water + PGP(i-13:0/i-22:0) => PG(i-13:0/i-22:0) + Phosphate; catalysed by Phosphatidylglycerophosphatase and protein-tyrosine phosphatase 1 (PTPMT1)
7. PG(i-13:0/i-22:0) + CDP-DG(a-25:0/i-20:0) => Cytidine monophosphate + CL(i-13:0/i-22:0/a-25:0/i-20:0); catalysed by Cardiolipin synthase (CRLS1)

Linked pathways
Glycolysis via Dihydroxyacetone phosphate

References
PMID 16678169, PMID 21173190, PMID 22409430, PMID 18238778, PMID 16460752, PMID 24549054, PMID 7772607, PMID 14702039, PMID 17974005